8-amino-7-oxononanoate biosynthesis IV in Bacteroides caecimuris
Subsystem of I48 (AGStecher/OMM12-Resource), a genome-scale metabolic model of Bacteroides caecimuris. It holds 40 reactions and 6 genes.

1. 6-Carboxyhexanoyl-CoA:L-alanine C-carboxyhexanoyltransferase (decarboxylating), EC 2.3.1.47
   H+ + L-Alanine + Pimeloyl-CoA => CO2 + CoA + 8-Amino-7-oxononanoate  (cytosol)
   Genes: QQR17042_1 or QQR17080_1 or QQR17505_1

2. Dodecanoyl-[acyl-carrier protein]:malonyl-CoA C-acyltransferase(decarboxylating, oxoacyl- and enoyl-reducing), EC 2.3.1.86
   H+ + NADH + (2E)-Dodecenoyl-[acp] => NAD + Dodecanoyl-ACP  (cytosol)
   Genes: QQR16101_1

3. (3R)-3-Hydroxybutanoyl-[acyl-carrier-protein] hydro-lyase, EC 4.2.1.59, 4.2.1.58, 4.2.1.60, 4.2.1.61
   (R)-3-Hydroxybutanoyl-[acyl-carrier protein] => H2O + But-2-enoyl-[acyl-carrier protein]  (cytosol)
   Genes: QQR18571_1

4. Butyryl-[acyl-carrier protein]:malonyl-CoA C-acyltransferase(decarboxylating, oxoacyl- and enoyl-reducing), EC 2.3.1.86
   H+ + NADH + But-2-enoyl-[acyl-carrier protein] => NAD + Butyryl-ACP  (cytosol)
   Genes: QQR16101_1

5. 3-hydroxyacyl-[acyl-carrier-protein] dehydratase (n-C4:0), EC 4.2.1.59, 4.2.1.58, 4.2.1.60, 4.2.1.61
   (R)-3-Hydroxyacyl-[acyl-carrier protein] <=> H2O + But-2-enoyl-[acyl-carrier protein]  (cytosol)
   Genes: QQR18571_1

6. (3R)-3-Hydroxybutanoyl-[acyl-carrier-protein] hydro-lyase, EC 4.2.1.59, 4.2.1.58, 4.2.1.60, 4.2.1.61
   D-3-Hydroxyhexanoyl-[acp] <=> H2O + (2E)-Hexenoyl-[acp]  (cytosol)
   Genes: QQR16101_1 or QQR18571_1

7. Hexanoyl-[acyl-carrier protein]:malonyl-CoA C-acyltransferase(decarboxylating, oxoacyl- and enoyl-reducing), EC 2.3.1.86
   H+ + NADH + (2E)-Hexenoyl-[acp] => NAD + Hexanoyl-ACP  (cytosol)
   Genes: QQR16101_1

8. (3R)-3-Hydroxypalmitoyl-[acyl-carrier-protein] hydro-lyase, EC 4.2.1.59, 4.2.1.58, 4.2.1.60, 4.2.1.61
   R-3-hydroxypalmitoyl-acyl-carrierprotein- <=> H2O + (2E)-Hexadecenoyl-[acp]  (cytosol)
   Genes: QQR16101_1 or QQR18571_1

9. Hexadecanoyl-[acyl-carrier protein]:malonyl-CoA C-acyltransferase(decarboxylating, oxoacyl- and enoyl-reducing), EC 2.3.1.86
   H+ + NADH + (2E)-Hexadecenoyl-[acp] => NAD + hexadecanoyl-acp  (cytosol)
   Genes: QQR16101_1

10. trans hexadecenoyl-[acp] reductase, EC 1.3.1.9
   H+ + NADH + (2E)-Hexadecenoyl-[acp] => NAD + Palmitoyl-ACP  (cytosol)

11. (3R)-3-Hydroxybutanoyl-[acyl-carrier-protein] hydro-lyase, EC 4.2.1.59, 4.2.1.58, 4.2.1.60, 4.2.1.61
   (R)-3-Hydroxyoctanoyl-[acyl-carrier protein] => H2O + (2E)-Octenoyl-[acp]  (cytosol)
   Genes: QQR16101_1 or QQR18571_1

12. Octanoyl-[acyl-carrier protein]:malonyl-CoA C-acyltransferase(decarboxylating, oxoacyl- and enoyl-reducing), EC 2.3.1.86
   H+ + NADH + (2E)-Octenoyl-[acp] => NAD + Octanoyl-ACP  (cytosol)
   Genes: QQR16101_1

13. (3R)-3-Hydroxypalmitoyl-[acyl-carrier-protein] hydro-lyase, EC 4.2.1.59, 4.2.1.58, 4.2.1.60, 4.2.1.61
   HMA <=> H2O + (2E)-Tetradecenoyl-[acp]  (cytosol)
   Genes: QQR16101_1 or QQR18571_1

14. Tetradecanoyl-[acyl-carrier protein]:malonyl-CoA C-acyltransferase(decarboxylating, oxoacyl- and enoyl-reducing), EC 2.3.1.86
   H+ + NADH + (2E)-Tetradecenoyl-[acp] => NAD + Myristoyl-ACP  (cytosol)
   Genes: QQR16101_1

15. (3R)-3-Hydroxypalmitoyl-[acyl-carrier-protein]:NADP+ oxidoreductase, EC 2.3.1.86
   NADP + R-3-hydroxypalmitoyl-acyl-carrierprotein- <=> H+ + NADPH + 3-oxohexadecanoyl-acp  (cytosol)
   Genes: QQR16101_1 or QQR18857_1

16. (3R)-3-Hydroxyhexanoyl-[acyl-carrier-protein]:NADP+ oxidoreductase, EC 2.3.1.86
   NADP + D-3-Hydroxyhexanoyl-[acp] <=> H+ + NADPH + 3-Oxohexanoyl-[acp]  (cytosol)
   Genes: QQR16101_1 or QQR18857_1

17. (3R)-3-Hydroxydecanoyl-[acyl-carrier-protein]:NADP+ oxidoreductase, EC 2.3.1.86
   H+ + NADPH + 3-oxodecanoyl-acp => NADP + (R)-3-Hydroxydecanoyl-[acyl-carrier protein]  (cytosol)
   Genes: QQR16101_1 or QQR18857_1

18. (3R)-3-Hydroxybutanoyl-[acyl-carrier-protein] hydro-lyase, EC 4.2.1.59, 4.2.1.58, 4.2.1.60, 4.2.1.61
   (R)-3-Hydroxydecanoyl-[acyl-carrier protein] <=> H2O + (2E)-Decenoyl-[acp]  (cytosol)
   Genes: QQR16101_1 or QQR18571_1

19. Decanoyl-[acyl-carrier protein]:malonyl-CoA C-acyltransferase(decarboxylating, oxoacyl- and enoyl-reducing), EC 2.3.1.86
   H+ + NADH + (2E)-Decenoyl-[acp] => NAD + Decanoyl-ACP  (cytosol)
   Genes: QQR16101_1

20. (3R)-3-Hydroxybutanoyl-[acyl-carrier protein]:NADP+ oxidoreductase, EC 2.3.1.86
   NADP + (R)-3-Hydroxybutanoyl-[acyl-carrier protein] <=> H+ + NADPH + Acetoacetyl-ACP  (cytosol)
   Genes: QQR16101_1 or QQR18857_1

21. (3R)-3-Hydroxydodecanoyl-[acyl-carrier-protein]:NADP+ oxidoreductase, EC 2.3.1.86
   NADP + D-3-Hydroxydodecanoyl-[acp] <=> H+ + NADPH + 3-oxododecanoyl-acp  (cytosol)
   Genes: QQR16101_1 or QQR18857_1

22. (3R)-3-Hydroxyoctanoyl-[acyl-carrier-protein]:NADP+ oxidoreductase, EC 2.3.1.86
   NADP + (R)-3-Hydroxyoctanoyl-[acyl-carrier protein] <=> H+ + NADPH + 3-oxooctanoyl-acp  (cytosol)
   Genes: QQR16101_1 or QQR18857_1

23. (3R)-3-Hydroxytetradecanoyl-[acyl-carrier-protein]:NADP+ oxidoreductase, EC 2.3.1.86
   NADP + HMA <=> H+ + NADPH + 3-oxotetradecanoyl-acp  (cytosol)
   Genes: QQR16101_1 or QQR18857_1

24. acyl-[acyl-carrier-protein]:NAD+ oxidoreductase, EC 1.3.1.9
   H+ + NADH + trans-2,3-Dehydroacyl-[acyl-carrier protein] => NAD + Acyl-[acyl-carrier protein]  (cytosol)

25. (3R)-3-Hydroxypalmitoyl-[acyl-carrier protein] hydro-lyase, EC 4.2.1.59, 4.2.1.58, 4.2.1.60, 4.2.1.61
   R-3-hydroxypalmitoyl-acyl-carrierprotein- <=> H2O + 2-Hexadecenoyl-[acyl-carrier protein]  (cytosol)
   Genes: QQR18571_1

26. rxn07579, EC 1.3.1.9
   H+ + NADH + (2E)-Octadecenoyl-[acp] => NAD + Stearoyl-[acyl-carrier protein]  (cytosol)

27. 3-oxoacyl-[acyl-carrier-protein] reductase (n-C12:1), EC 1.1.1.100
   H+ + NADPH + 3-oxo-cis-dodec-5-enoyl-[acyl-carrier protein] <=> NADP + (R)-3-hydroxy-cis-dodec-5-enoyl-[acyl-carrier protein]  (cytosol)
   Genes: QQR18857_1

28. 3-hydroxyacyl-[acyl-carrier-protein] dehydratase (n-C12:1), EC 4.2.1.59, 4.2.1.58, 4.2.1.60, 4.2.1.61
   (R)-3-hydroxy-cis-dodec-5-enoyl-[acyl-carrier protein] => H2O + trans-3-cis-5-dodecenoyl-[acyl-carrier protein]  (cytosol)
   Genes: QQR18571_1

29. enoyl-[acyl-carrier-protein] reductase (NADH) (n-C12:1), EC 1.3.1.9
   H+ + NADH + trans-3-cis-5-dodecenoyl-[acyl-carrier protein] <=> NAD + cis-dodec-5-enoyl-[acyl-carrier protein]  (cytosol)

30. 3-oxoacyl-[acyl-carrier-protein] reductase (n-C14:1), EC 1.1.1.100
   H+ + NADPH + 3-oxo-cis-myristol-7-eoyl-[acyl-carrier protein] <=> NADP + (R)-3-hydroxy-cis-myristol-7-eoyl-[acyl-carrier protein]  (cytosol)
   Genes: QQR18857_1

31. 3-hydroxyacyl-[acyl-carrier-protein] dehydratase (n-C14:1), EC 4.2.1.59, 4.2.1.58, 4.2.1.60, 4.2.1.61
   (R)-3-hydroxy-cis-myristol-7-eoyl-[acyl-carrier protein] => H2O + trans-3-cis-7-myristoleoyl-[acyl-carrier protein]  (cytosol)
   Genes: QQR18571_1

32. enoyl-[acyl-carrier-protein] reductase (NADH) (n-C14:1), EC 1.3.1.9
   H+ + NADH + trans-3-cis-7-myristoleoyl-[acyl-carrier protein] <=> NAD + Tetradecenoyl-ACP  (cytosol)

33. 3-oxoacyl-[acyl-carrier-protein] reductase (n-C16:1), EC 1.1.1.100
   H+ + NADPH + 3-oxo-cis-palm-9-eoyl-[acyl-carrier protein] <=> NADP + (R)-3-hydroxy-cis-palm-9-eoyl-[acyl-carrier protein]  (cytosol)
   Genes: QQR18857_1

34. 3-hydroxyacyl-[acyl-carrier-protein] dehydratase (n-C16:1), EC 4.2.1.59, 4.2.1.58, 4.2.1.60, 4.2.1.61
   (R)-3-hydroxy-cis-palm-9-eoyl-[acyl-carrier protein] => H2O + trans-3-cis-9-palmitoleoyl-[acyl-carrier protein]  (cytosol)
   Genes: QQR18571_1

35. enoyl-[acyl-carrier-protein] reductase (NADH) (n-C16:1), EC 1.3.1.9
   H+ + NADH + trans-3-cis-9-palmitoleoyl-[acyl-carrier protein] <=> NAD + Hexadecenoyl-ACP  (cytosol)

36. 3-oxoacyl-[acyl-carrier-protein] reductase (n-C18:0), EC 1.1.1.100
   H+ + NADPH + 3-Oxooctadecanoyl-[acyl-carrier protein] <=> NADP + R-3-Hydroxyoctadecanoyl-acyl-carrierprotein-  (cytosol)
   Genes: QQR18857_1

37. 3-hydroxyacyl-[acyl-carrier-protein] dehydratase (n-C18:0), EC 4.2.1.59, 4.2.1.58, 4.2.1.60, 4.2.1.61
   R-3-Hydroxyoctadecanoyl-acyl-carrierprotein- => H2O + trans-octadec-2-enoyl-[acyl-carrier protein]  (cytosol)
   Genes: QQR18571_1

38. 3-oxoacyl-[acyl-carrier-protein] reductase (n-C18:1), EC 1.1.1.100
   H+ + NADPH + 3-oxo-cis-vacc-11-enoyl-[acyl-carrier protein] <=> NADP + (R)-3-hydroxy-cis-vacc-11-enoyl-[acyl-carrier protein]  (cytosol)
   Genes: QQR18857_1

39. 3-hydroxyacyl-[acyl-carrier-protein] dehydratase (n-C18:1), EC 4.2.1.59, 4.2.1.58, 4.2.1.60, 4.2.1.61
   (R)-3-hydroxy-cis-vacc-11-enoyl-[acyl-carrier protein] => H2O + trans-3-cis-11-vacceoyl-[acyl-carrier protein]  (cytosol)
   Genes: QQR18571_1

40. enoyl-[acyl-carrier-protein] reductase (NADH) (n-C18:1), EC 1.3.1.9
   H+ + NADH + trans-3-cis-11-vacceoyl-[acyl-carrier protein] <=> NAD + Octadecenoyl-ACP  (cytosol)